Drug metabolism in Homo sapiens
Subsystem of O_786 (SysBioChalmers/EnzymeConstrained_humanModels), a genome-scale metabolic model of Homo sapiens. It holds 122 reactions and 28 genes.

1. efflux of 2-hydroxy-atorvastatin-acid into bile
   ATP [cytosol] + H2O [cytosol] + 2-hydroxy-atorvastatin-acid / ortho-hydroxy-atorvastatin acid [cytosol] => ADP [cytosol] + H+ [cytosol] + Pi [cytosol] + 2-hydroxy-atorvastatin-acid / ortho-hydroxy-atorvastatin acid [extracellular]
   Genes: ABCC2 or ABCB1
   Evidence: PMID 17470524, 16258024

2. efflux of 2-hydroxy-atorvastatin-acid into portal blood
   2-hydroxy-atorvastatin-acid / ortho-hydroxy-atorvastatin acid [cytosol] <=> 2-hydroxy-atorvastatin-acid / ortho-hydroxy-atorvastatin acid [extracellular]
   Evidence: PMID 14531725, 9804052, 12036392, 18720283

3. efflux of 2-hydroxy-atorvastatin-lactone into bile
   ATP [cytosol] + H2O [cytosol] + 2-hydroxy-atorvastatin-lactone / ortho-hydroxy-atorvastatin lactone [cytosol] => ADP [cytosol] + H+ [cytosol] + Pi [cytosol] + 2-hydroxy-atorvastatin-lactone / ortho-hydroxy-atorvastatin lactone [extracellular]
   Genes: ABCC2 or ABCB1
   Evidence: PMID 17470524, 16258024

4. efflux of 2-hydroxy-atorvastatin-lactone into portal blood
   2-hydroxy-atorvastatin-lactone / ortho-hydroxy-atorvastatin lactone [cytosol] <=> 2-hydroxy-atorvastatin-lactone / ortho-hydroxy-atorvastatin lactone [extracellular]
   Evidence: PMID 14531725, 9804052, 12036392, 18720283

5. beta oxidation of 3-S-hydroxy-pravastatin-CoA to tatranor-CoA derivative in hepatocytes, mitochondria, EC 1.3.99.-, 4.2.1.17, 1.1.1.211, 2.3.1.16
   2 CoA + 2 FAD + 2 H2O + 2 NAD+ + 3'-S-hydroxy-pravastatin-CoA => 2 acetyl-CoA + 2 FADH2 + 2 H+ + 2 NADH + O2 + 3'-S-hydroxy-pravastatin-tetranor-CoA  (mitochondria)
   Genes: ACADVL or HADHA or HADHB
   Evidence: PMID 1680649

6. efflux of 3-S-hydroxy-pravastatin into bile
   ATP [cytosol] + H2O [cytosol] + 3'-S-hydroxy-pravastatin [cytosol] => ADP [cytosol] + H+ [cytosol] + Pi [cytosol] + 3'-S-hydroxy-pravastatin [extracellular]
   Genes: ABCC2
   Evidence: PMID 16714062, 17177112

7. 3-hydroxy pravastatin exit into portal blood
   3'-S-hydroxy-pravastatin [cytosol] <=> 3'-S-hydroxy-pravastatin [extracellular]
   Evidence: PMID 11192473

8. formation of 3-methoxy-acetaminophen in hepatocytes
   SAM + 3-hydroxy-acetaminophen => H+ + SAH + 3-methoxy-acetaminophen  (cytosol)
   Evidence: PMID 6705983, 3936286, 12418493

9. 3MEACMPitr
   3-methoxy-acetaminophen [cytosol] <=> 3-methoxy-acetaminophen [endoplasmic reticulum]

10. glucuronidation of 3-methoxy-acetaminophen in hepatocytes, EC 2.4.1.17
   SAH + UDP-glucuronate + 3-methoxy-acetaminophen => SAM + UDP + glucuronide-conjugate of 3-methoxy-acetaminophen  (endoplasmic reticulum)
   Genes: UGT1A6 or UGT1A1
   Evidence: PMID 1026559, 11215692

11. efflux of 4-hydroxy-atorvastatin-acid into bile
   ATP [cytosol] + H2O [cytosol] + 4-hydroxy-atorvastatin-acid / para-hydroxy-atorvastatin acid [cytosol] => ADP [cytosol] + H+ [cytosol] + Pi [cytosol] + 4-hydroxy-atorvastatin-acid / para-hydroxy-atorvastatin acid [extracellular]
   Genes: ABCC2 or ABCB1
   Evidence: PMID 17470524, 16258024

12. efflux of 4-hydroxy-atorvastatin-acid into portal blood
   4-hydroxy-atorvastatin-acid / para-hydroxy-atorvastatin acid [cytosol] <=> 4-hydroxy-atorvastatin-acid / para-hydroxy-atorvastatin acid [extracellular]
   Evidence: PMID 14531725, 9804052, 12036392, 18720283

13. uptake of allopurinol by the enterocytes
   H+ [extracellular] + allopurinol [extracellular] => H+ [cytosol] + allopurinol [cytosol]
   Genes: SLC28A3
   Evidence: PMID 17655371

14. oxidation of allopurinol to oxypurinol in hepatocytes, EC 1.17.3.2, 1.2.3.1
   H2O + O2 + allopurinol => H2O2 + oxypurinol  (cytosol)
   Genes: AOX1
   Evidence: PMID 17655371

15. efflux of fluvastatin from enterocytes into portal blood
   fluvastatin [cytosol] <=> fluvastatin [extracellular]
   Evidence: PMID 11368292

16. passive diffusion of ibuprofen_R
   ibuprofen-R [extracellular] <=> ibuprofen-R [cytosol]
   Evidence: PMID 20726987

17. thioesterification of ibuprofen_R in hepatocytes, EC 6.2.1.3
   ATP + CoA + ibuprofen-R => AMP + PPi + ibuprofen-CoA-R form  (cytosol)
   Genes: ACSL1
   Evidence: PMID 10725307, 1859831, 8381432, 18988084

18. chiral conversion of R to S form of iburpofen in hepatocytes, EC 5.1.99.4
   ibuprofen-CoA-R form <=> ibuprofen-CoA-S form  (cytosol)
   Genes: AMACR
   Evidence: PMID 8381432, 19949916

19. hydrolysis of ibuprofen-CoA in hepatocytes, EC 3.1.2.2, 3.1.2.27, 3.1.2.-
   H2O + ibuprofen-CoA-S form => CoA + H+ + ibuprofen-S  (cytosol)
   Genes: ACOT8 or ACOT2 or ACOT11
   Evidence: PMID 9299485

20. efflux of pitavastatin from enterocytes into portal blood
   pitavastatin [cytosol] <=> pitavastatin [extracellular]
   Evidence: PMID 17721009, 17657716, 17086094

21. efflux of simvastatin dihydroxy acid form into bile
   ATP [cytosol] + H2O [cytosol] + simvastatin dihydroxy acid form [cytosol] => ADP [cytosol] + H+ [cytosol] + Pi [cytosol] + simvastatin dihydroxy acid form [extracellular]
   Genes: ABCB1
   Evidence: PMID 19482594, 16321621, 15497697

22. efflux of simvastatin dihydroxy acid form into hepatic vein
   simvastatin dihydroxy acid form [cytosol] <=> simvastatin dihydroxy acid form [extracellular]
   Evidence: PMID 1971563

23. 3HPVSCOAitm
   3'-S-hydroxy-pravastatin-CoA [mitochondria] <=> 3'-S-hydroxy-pravastatin-CoA [cytosol]

24. 3HPVSCOAitx
   3'-S-hydroxy-pravastatin-CoA [cytosol] <=> 3'-S-hydroxy-pravastatin-CoA [peroxisome]

25. beta oxidation of 3-S-hydroxy-pravastatin-CoA to tetranor-CoA in hepatocytes, peroxisomes, EC 1.3.3.6, 4.2.1.17, 1.1.1.35, 2.3.1.16
   2 CoA + 2 H2O + 2 NAD+ + O2 + 3'-S-hydroxy-pravastatin-CoA => 2 acetyl-CoA + 2 H+ + 2 H2O2 + 2 NADH + 3'-S-hydroxy-pravastatin-tetranor-CoA  (peroxisome)
   Genes: ACAA1 or EHHADH or HSD17B4 or ACOX1
   Evidence: PMID 1680649

26. 3OHACMPitr
   3-hydroxy-acetaminophen [cytosol] <=> 3-hydroxy-acetaminophen [endoplasmic reticulum]

27. FVSitx
   fluvastatin [cytosol] <=> fluvastatin [peroxisome]

28. formation of deoxy-fluvastatin-dinor, EC 1.3.3.6, 4.2.1.17, 1.1.1.35, 2.3.1.16
   CoA + H2O + NAD+ + fluvastatin => acetyl-CoA + H+ + H2O2 + NADH + deoxy-fluvastatin-dinor  (peroxisome)
   Genes: ACAA1 or EHHADH or HSD17B4 or ACOX1
   Evidence: PMID 9804052, 8104114

29. 3HPVSCOAhc
   ATP + CoA + 3'-S-hydroxy-pravastatin => AMP + PPi + 3'-S-hydroxy-pravastatin-CoA  (cytosol)

30. FVSCOAhc
   ATP + CoA + fluvastatin => AMP + PPi + fluvastatin-CoA form  (cytosol)

31. FVSCOAitx
   fluvastatin-CoA form [cytosol] <=> fluvastatin-CoA form [peroxisome]

32. beta oxidation (4 cycles) & CYP oxidation of fluvastatin-CoA to des-isoproylpropionic-acid-fluvastatin-CoA in hepatocytes, EC 1.3.3.6, 4.2.1.17, 1.1.1.35, 2.3.1.16, 1.14.13.-
   4 CoA + 2 H2O + 4 NAD+ + NADPH + 2 O2 + fluvastatin-CoA form => 4 acetyl-CoA + 3 H+ + 2 H2O2 + 4 NADH + NADP+ + des-isoproylpropionic-acid-fluvastatin-CoA  (peroxisome)
   Genes: ACAA1 or EHHADH or HSD17B4 or ACOX1
   Evidence: PMID 9804052, 8104114

33. PTVSTitr
   pitavastatin [cytosol] <=> pitavastatin [endoplasmic reticulum]

34. glucuronidation of pitavastatin in hepatocytes, EC 2.4.1.17
   2 UDP-glucuronate + pitavastatin => 2 UDP + pitavastatin-glucuronide  (endoplasmic reticulum)
   Genes: UGT1A6 or UGT1A1 or UGT1A4
   Evidence: PMID 12519692, 15801541, 11950779

35. oxidation of 4-OH-midazolam to 1,4-Dihydroxy-midazolam in hepatocytes, EC 1.14.13.-, 1.14.14.1
   H+ + NADPH + O2 + 4-OH-midazolam => H2O + NADP+ + 1,4-Dihydroxy-midazolam  (endoplasmic reticulum)
   Genes: CYP3A5
   Evidence: PMID 8689807, 3196361, 8185679, 18256203, 17635335

36. oxidation of 1-OH-midazolam to 1,4-Dihydroxy-midazolam in hepatocytes, EC 1.14.13.-, 1.14.14.1
   H+ + NADPH + O2 + 1'-OH-midazolam => H2O + NADP+ + 1,4-Dihydroxy-midazolam  (endoplasmic reticulum)
   Genes: CYP3A5
   Evidence: PMID 8689807, 3196361, 8185679, 18256203, 17635335

37. glucuronidation of 1-OH-midazolam in enterocytes
   UDP-glucuronate + 1'-OH-midazolam => H+ + UDP + 1'-OH-midazolam-glucuronide  (endoplasmic reticulum)
   Genes: UGT1A4
   Evidence: PMID 17998299

38. oxidation of midazolam to 1-OH-midazolam in hepatocytes, EC 1.14.13.-, 1.14.14.1
   H+ + NADPH + O2 + Midazolam => H2O + NADP+ + 1'-OH-midazolam  (endoplasmic reticulum)
   Genes: CYP3A5
   Evidence: PMID 8689807, 3196361, 8185679, 18256203, 17635335

39. glucuronidation of 2-hydroxy-atorvastatin-acid in hepatocytes, EC 2.4.1.17
   UDP-glucuronate + 2-hydroxy-atorvastatin-acid / ortho-hydroxy-atorvastatin acid => UDP + 2-hydroxy-atorvastatin-acyl-glucuronide  (endoplasmic reticulum)
   Genes: UGT1A4
   Evidence: PMID 17470524, 16258024

40. 2HATVACIDGLUCitr
   2-hydroxy-atorvastatin-acyl-glucuronide [endoplasmic reticulum] <=> 2-hydroxy-atorvastatin-acyl-glucuronide [cytosol]

41. efflux of 2-hydroxy-atorvastatin-acyl-glucuronide into bile
   ATP [cytosol] + H2O [cytosol] + 2-hydroxy-atorvastatin-acyl-glucuronide [cytosol] => ADP [cytosol] + H+ [cytosol] + Pi [cytosol] + 2-hydroxy-atorvastatin-acyl-glucuronide [extracellular]
   Genes: ABCC2 or ABCB1
   Evidence: PMID 17470524, 16258024

42. oxidation of atorvastatin acid to 2-hydroxy-atorvastatin-acid in hepatocytes, EC 1.14.13.-, 1.14.14.1
   H+ + NADPH + O2 + atorvastatin-acid => H2O + NADP+ + 2-hydroxy-atorvastatin-acid / ortho-hydroxy-atorvastatin acid  (endoplasmic reticulum)
   Genes: CYP3A5
   Evidence: PMID 14531725, 9804052, 12036392, 15998357, 16388406, 18720283

43. glucuronidation of 2-hydroxy-atorvastatin-lactone in hepatocytes, EC 2.4.1.17
   UDP-glucuronate + 2-hydroxy-atorvastatin-lactone / ortho-hydroxy-atorvastatin lactone => H+ + UDP + 2-hydroxy-atorvastatin-lactone-glucuronide  (endoplasmic reticulum)
   Genes: UGT1A4
   Evidence: PMID 17470524, 16258024

44. 2HATVLACGLUCitr
   2-hydroxy-atorvastatin-lactone-glucuronide [endoplasmic reticulum] <=> 2-hydroxy-atorvastatin-lactone-glucuronide [cytosol]

45. efflux of 2-hydroxy-atorvastatin-lactone-glucuronide into bile
   ATP [cytosol] + H2O [cytosol] + 2-hydroxy-atorvastatin-lactone-glucuronide [cytosol] => ADP [cytosol] + H+ [cytosol] + Pi [cytosol] + 2-hydroxy-atorvastatin-lactone-glucuronide [extracellular]
   Genes: ABCC2 or ABCB1
   Evidence: PMID 17470524, 16258024

46. oxidation of atorvastatin lactone to 2-hydroxy-atorvastatin-lactone in hepatocytes, EC 1.14.13.-, 1.14.14.1
   H+ + NADPH + O2 + atorvastatin-lactone => H2O + NADP+ + 2-hydroxy-atorvastatin-lactone / ortho-hydroxy-atorvastatin lactone  (endoplasmic reticulum)
   Genes: CYP3A5
   Evidence: PMID 14531725, 9804052, 12036392, 15998357, 16388406, 18720283

47. formation of 3,5-dihydrodoil simvastatin, EC 1.14.13.-, 1.14.14.1
   H+ + NADPH + O2 + simvastatin lactone form => NADP+ + 3',5'-dihydrodiol-simvastatin-lactone form  (endoplasmic reticulum)
   Genes: CYP3A5
   Evidence: PMID 9321523

48. acid catalyzed rearrangement of 6-beta-hydroxy-simvastatin to 3-hydroxy simvastatin, EC 1.14.13.-, 1.14.14.1
   6'-beta-hydroxy simvastatin lactone => 3'-hydroxy-simvastatin-lactone form  (endoplasmic reticulum)
   Genes: CYP3A5
   Evidence: PMID 9321523, 9804052, 1976071, 1971563, 15998357, 9217719, 16388406

49. oxidation of acetaminophen to 3-OH-acetaminophen in hepatocytes, EC 1.14.13.-
   H+ + NADPH + O2 + acetaminophen/paracetamol => H2O + NADP+ + 3-hydroxy-acetaminophen  (endoplasmic reticulum)
   Genes: CYP2E1
   Evidence: PMID 11095574

50. oxidation of atorvastatin acid to 4-hydroxy-atorvastatin-acid in hepatocytes, EC 1.14.13.-, 1.14.14.1
   H+ + NADPH + O2 + atorvastatin-acid => H2O + NADP+ + 4-hydroxy-atorvastatin-acid / para-hydroxy-atorvastatin acid  (endoplasmic reticulum)
   Genes: CYP3A5
   Evidence: PMID 14531725, 9804052, 12036392, 15998357, 16388406, 18720283

51. oxidation of atorvastatin lactone to 4-hydroxy-atorvastatin-lactone in hepatocytes, EC 1.14.13.-, 1.14.14.1
   H+ + NADPH + O2 + atorvastatin-lactone => H2O + NADP+ + 4-hydroxy-atorvastatin-lactone / para-hydroxy-atorvastatin lactone  (endoplasmic reticulum)
   Genes: CYP3A5
   Evidence: PMID 14531725, 9804052, 12036392, 15998357, 16388406, 18720283

52. 4HATVLACitr
   4-hydroxy-atorvastatin-lactone / para-hydroxy-atorvastatin lactone [endoplasmic reticulum] <=> 4-hydroxy-atorvastatin-lactone / para-hydroxy-atorvastatin lactone [cytosol]

53. efflux of 4-hydroxy-atorvastatin-lactone into bile
   ATP [cytosol] + H2O [cytosol] + 4-hydroxy-atorvastatin-lactone / para-hydroxy-atorvastatin lactone [cytosol] => ADP [cytosol] + H+ [cytosol] + Pi [cytosol] + 4-hydroxy-atorvastatin-lactone / para-hydroxy-atorvastatin lactone [extracellular]
   Genes: ABCC2 or ABCB1
   Evidence: PMID 17470524, 16258024

54. glucuronidation of 4-OH-midazolam in enterocytes
   UDP-glucuronate + 4-OH-midazolam => H+ + UDP + 4-OH-midazolam-glucuronide  (endoplasmic reticulum)
   Genes: UGT1A4
   Evidence: PMID 8689807, 3196361, 8185679, 18256203, 17998299

55. oxidation of midazolam to 4-OH-midazolam in hepatocytes, EC 1.14.13.-, 1.14.14.1
   H+ + NADPH + O2 + Midazolam => H2O + NADP+ + 4-OH-midazolam  (endoplasmic reticulum)
   Genes: CYP3A5
   Evidence: PMID 8689807, 3196361, 8185679, 18256203, 17635335

56. oxidation of 6-exomethylene simvastatin to 6-beta-hydroxy carboxy simvastatin lactone form, EC 1.14.13.-, 1.14.14.1
   NADPH + 2 O2 + 6'-exomethylene-simvastatin-lactone form => H2O2 + NADP+ + 6'-beta-carboxy-simvastatin-lactone form  (endoplasmic reticulum)
   Genes: CYP3A5
   Evidence: PMID 9321523, 9804052, 1976071, 1971563, 15998357, 9217719, 16388406

57. oxidation of 6-exomethylene simvastatin to 6-beta-hydroxy methyl simvastatin, EC 1.14.13.-, 1.14.14.1
   H+ + H2O + NADPH + O2 + 6'-exomethylene-simvastatin-lactone form => H2O2 + NADP+ + 6'-beta-hydroxy-methyl-simvastatin-lactone form  (endoplasmic reticulum)
   Genes: CYP3A5
   Evidence: PMID 9321523, 9804052, 1976071, 1971563, 15998357, 9217719, 16388406

58. oxidation of simvastatin to 6-beta-hydroxy simvastatin, EC 1.14.13.-, 1.14.14.1
   H+ + NADPH + O2 + simvastatin lactone form => H2O + NADP+ + 6'-beta-hydroxy simvastatin lactone  (endoplasmic reticulum)
   Genes: CYP3A5
   Evidence: PMID 9321523, 9804052, 1976071, 1971563, 15998357, 9217719, 16388406

59. release of 6-exomethylene-lovastatin-acid form into bile
   ATP [cytosol] + H2O [cytosol] + 6'-exomethylene-lovastatin-acid form [cytosol] => ADP [cytosol] + H+ [cytosol] + Pi [cytosol] + 6'-exomethylene-lovastatin-acid form [extracellular]
   Genes: ABCB1

60. oxidation of simvastatin to 6-exomethylene lactone form, EC 1.14.13.-, 1.14.14.1
   H+ + NADPH + O2 + simvastatin lactone form => 2 H2O + NADP+ + 6'-exomethylene-simvastatin-lactone form  (endoplasmic reticulum)
   Genes: CYP3A5
   Evidence: PMID 9321523, 9804052, 1976071, 1971563, 15998357, 9217719, 16388406

61. efflux of acetaminophen by P-gp from the enterocytes into lumen, EC 3.6.3.44
   ATP [cytosol] + H2O [cytosol] + acetaminophen/paracetamol [cytosol] => ADP [cytosol] + H+ [cytosol] + Pi [cytosol] + acetaminophen/paracetamol [extracellular]
   Genes: ABCB1
   Evidence: PMID 16930294, 20955690

62. uptake of acetaminophen by the hepatocytes
   ATP [cytosol] + H2O [cytosol] + acetaminophen/paracetamol [extracellular] => ADP [cytosol] + H+ [cytosol] + Pi [cytosol] + acetaminophen/paracetamol [cytosol]
   Genes: ABCC3

63. sulphation of acetaminophen in hepatocytes, EC 2.8.2.1
   PAPS + acetaminophen/paracetamol => H+ + PAP + sulphate-conjugate-acetaminophen  (cytosol)
   Genes: SULT1A1
   Evidence: PMID 2088871, 11535246, 9194521, 11215692

64. efflux of acetaminophen-sulphate into hepatic vein
   ATP [cytosol] + H2O [cytosol] + sulphate-conjugate-acetaminophen [cytosol] => ADP [cytosol] + H+ [cytosol] + Pi [cytosol] + sulphate-conjugate-acetaminophen [extracellular]
   Genes: ABCC3 or ABCC4
   Evidence: PMID 17640958

65. ACMPitr
   acetaminophen/paracetamol [cytosol] <=> acetaminophen/paracetamol [endoplasmic reticulum]

66. glucuronidation of acetaminophen in hepatocytes, EC 2.4.1.17
   UDP-glucuronate + acetaminophen/paracetamol => H+ + UDP + Acetaminophen glucuronide  (endoplasmic reticulum)
   Genes: UGT1A6 or UGT1A1
   Evidence: PMID 11714888, 11215692

67. efflux of acetaminophen-glutathione-conjugate from enterocytes into portal blood
   ATP [cytosol] + H2O [cytosol] + acetaminophen-glutathione-conjugate [cytosol] => ADP [cytosol] + H+ [cytosol] + Pi [cytosol] + acetaminophen-glutathione-conjugate [extracellular]
   Genes: ABCC3

68. uptake of acetaminophen-glutathione-conjugate by the hepatocytes
   ATP [cytosol] + H2O [cytosol] + acetaminophen-glutathione-conjugate [extracellular] => ADP [cytosol] + H+ [cytosol] + Pi [cytosol] + acetaminophen-glutathione-conjugate [cytosol]
   Genes: ABCC3

69. efflux of acetaminophen-glucuronide-conjugate from enterocytes into portal blood
   ATP [cytosol] + H2O [cytosol] + Acetaminophen glucuronide [cytosol] => ADP [cytosol] + H+ [cytosol] + Pi [cytosol] + Acetaminophen glucuronide [extracellular]
   Genes: ABCC3

70. uptake of acetaminophen-glucuronide-conjugate by the hepatocytes
   ATP [cytosol] + H2O [cytosol] + Acetaminophen glucuronide [extracellular] => ADP [cytosol] + H+ [cytosol] + Pi [cytosol] + Acetaminophen glucuronide [cytosol]
   Genes: ABCC3

71. alternative pathway for formation of AM19 from AM1 in hepatocytes, EC 1.14.13.-, 1.14.14.1
   H+ + NADPH + O2 + AM1 (cyclosporine) => H2O + NADP+ + AM19 (cyclosporine)  (endoplasmic reticulum)
   Genes: CYP3A5
   Evidence: PMID 8595701

72. oxidation of cyclosporine to AM1 in hepatocytes, EC 1.14.13.-, 1.14.14.1
   H+ + NADPH + O2 + cyclosporine => H2O + NADP+ + AM1 (cyclosporine)  (endoplasmic reticulum)
   Genes: CYP3A5
   Evidence: PMID 8361996, 2568911, 10503812

73. oxidation of cyclosporine to AM9 in hepatocytes, EC 1.14.13.-, 1.14.14.1
   H+ + NADPH + O2 + cyclosporine => H2O + NADP+ + AM9 (cyclosporine)  (endoplasmic reticulum)
   Genes: CYP3A5
   Evidence: PMID 8361996, 2568911, 10503812

74. uptake of atorvastatin by enterocytes by MCT1
   H+ [extracellular] + atorvastatin-acid [extracellular] <=> H+ [cytosol] + atorvastatin-acid [cytosol]
   Genes: SLC16A1
   Evidence: PMID 10751037, 14695265, 9639576

75. efflux of atorvastatin acid by P-gp from the enterocytes into lumen, EC 3.6.3.44
   ATP [cytosol] + H2O [cytosol] + atorvastatin-acid [cytosol] => ADP [cytosol] + H+ [cytosol] + Pi [cytosol] + atorvastatin-acid [extracellular]
   Genes: ABCB1
   Evidence: PMID 10751037, 15616150

76. ATVACIDitr
   atorvastatin-acid [cytosol] <=> atorvastatin-acid [endoplasmic reticulum]

77. glucuronidation of atorvastatin to atorvastatin acyl glucuronide (G2) in hepatocytes, EC 2.4.1.17
   UDP-glucuronate + atorvastatin-acid => UDP + atorvastatin-acyl-glucuronide / G2  (endoplasmic reticulum)
   Genes: UGT1A1 or ENSG00000242366 or UGT1A4
   Evidence: PMID 17470524

78. spontaneous conversion of glucuronide (G2) to lactone form of atorvastatin
   atorvastatin-acyl-glucuronide / G2 => glucuronate + atorvastatin-lactone  (endoplasmic reticulum)
   Evidence: PMID 17470524

79. glucuronidation of atorvastatin lactone to atorvastain lactone ether glucuronide (G3) in hepatocytes, EC 2.4.1.17
   UDP-glucuronate + atorvastatin-lactone => H+ + UDP + atorvastatin-lactone-ether-glucuronide / G3  (endoplasmic reticulum)
   Genes: UGT1A1 or ENSG00000242366 or UGT1A4
   Evidence: PMID 17470524

80. glucuronidation of atorvastatin to atorvastatin ether glucuronide (G1) in hepatocytes, EC 2.4.1.17
   2 UDP-glucuronate + atorvastatin-acid => 2 H+ + 2 UDP + atorvastatin-ether-glucuronide -G1  (endoplasmic reticulum)
   Genes: UGT1A4
   Evidence: PMID 17470524

81. passive diffusion of atorvastatin lactone into hepatocytes
   atorvastatin-lactone [extracellular] <=> atorvastatin-lactone [cytosol]
   Evidence: PMID 21710988, 14531725

82. efflux of atorvastatin lactone by P-gp from the enterocytes into lumen, EC 3.6.3.44
   ATP [cytosol] + H2O [cytosol] + atorvastatin-lactone [cytosol] => ADP [cytosol] + H+ [cytosol] + Pi [cytosol] + atorvastatin-lactone [extracellular]
   Genes: ABCB1
   Evidence: PMID 15616150

83. efflux of cerivastatin by P-gp or BCRP from the enterocytes into lumen, EC 3.6.3.44
   ATP [cytosol] + H2O [cytosol] + cerivastatin [cytosol] => ADP [cytosol] + H+ [cytosol] + Pi [cytosol] + cerivastatin [extracellular]
   Genes: ABCB1
   Evidence: PMID 20103563

84. cerivastatin uptake by enterocytes
   cerivastatin [extracellular] <=> cerivastatin [cytosol]
   Evidence: PMID 10976657

85. beta-glucuronidase of cerivastatin-M1-glucuronide to M1 form, EC 3.2.1.31
   H2O + cerivastatin-M1-glucuronide => glucuronate + cerivastatin-M1  (endoplasmic reticulum)
   Genes: GUSB
   Evidence: PMID 9172950, 11950779, 15801541

86. glucuronidation of cerivastatin-M1, EC 2.4.1.17
   UDP-glucuronate + cerivastatin-M1 => H+ + UDP + cerivastatin-M1-glucuronide  (endoplasmic reticulum)
   Genes: UGT1A1
   Evidence: PMID 9172950, 11950779, 15801541

87. beta-glucuronidase of cerivastatin-M23-glucuronide to M23 form, EC 3.2.1.31
   H2O + cerivastatin-M23-glucuronide => glucuronate + cerivastatin-M23  (endoplasmic reticulum)
   Genes: GUSB
   Evidence: PMID 9172950, 11950779, 15801541

88. glucuronidation of cerivastatin-M23, EC 2.4.1.17
   UDP-glucuronate + cerivastatin-M23 => H+ + UDP + cerivastatin-M23-glucuronide  (endoplasmic reticulum)
   Genes: UGT1A1
   Evidence: PMID 9172950, 11950779, 15801541

89. uptake of cyclosporine by the enterocytes
   cyclosporine [extracellular] <=> cyclosporine [cytosol]
   Evidence: PMID 1540489

90. efflux of cyclosporine by P-gp from the enterocytes into lumen, EC 3.6.3.44
   ATP [cytosol] + H2O [cytosol] + cyclosporine [cytosol] => ADP [cytosol] + H+ [cytosol] + Pi [cytosol] + cyclosporine [extracellular]
   Genes: ABCB1
   Evidence: PMID 20103563

91. CSAitr
   cyclosporine [cytosol] <=> cyclosporine [endoplasmic reticulum]

92. acid catalyzed rearrangement of 6-beta-hydroxy-lovastatin-acid form
   6'-beta-hydroxy-lovastatin-acid form => 3'-hydroxy-iso-delta-4',5'-hydroxy acid form of lovastatin  (cytosol)
   Evidence: PMID 7905377

93. release of 3-hydroxy-iso-delta-4,5-hydroxy acid form of lovastatin into bile
   ATP [cytosol] + H2O [cytosol] + 3'-hydroxy-iso-delta-4',5'-hydroxy acid form of lovastatin [cytosol] => ADP [cytosol] + H+ [cytosol] + Pi [cytosol] + 3'-hydroxy-iso-delta-4',5'-hydroxy acid form of lovastatin [extracellular]
   Genes: ABCB1

94. efflux of losartan by P-gp from the enterocytes into lumen, EC 3.6.3.44
   ATP [cytosol] + H2O [cytosol] + Losartan [cytosol] => ADP [cytosol] + H+ [cytosol] + Pi [cytosol] + Losartan [extracellular]
   Genes: ABCB1
   Evidence: PMID 20103563

95. uptake of losartan via antiport into enterocytes
   chloride [cytosol] + Losartan [extracellular] <=> chloride [extracellular] + Losartan [cytosol]
   Evidence: PMID 12024214

96. LSTNitr
   Losartan [cytosol] <=> Losartan [endoplasmic reticulum]

97. glucuronidation of losartan to losartan-M7/Losartan-N2-glucuronide in hepatocytes, EC 2.4.1.17
   UDP-glucuronate + Losartan => UDP + Losartan-N2-glucuronide / Losartan-M7  (endoplasmic reticulum)
   Genes: UGT1A1 or ENSG00000242366 or UGT1A4
   Evidence: PMID 16029066, 1352222, 18378273

98. conversion of pro-durg lovastatin to active hydroxyacid form in hepatocytes, EC 3.1.1.2
   H2O + lovastatin lactone form => H+ + lovastatin-hydroxyacid form  (cytosol)
   Genes: PON3
   Evidence: PMID 9929499, 15772423, 1929403

99. efflux of lovastatin acid by P-gp from the enterocytes into lumen, EC 3.6.3.44
   ATP [cytosol] + H2O [cytosol] + lovastatin-hydroxyacid form [cytosol] => ADP [cytosol] + H+ [cytosol] + Pi [cytosol] + lovastatin-hydroxyacid form [extracellular]
   Genes: ABCB1
   Evidence: PMID 20103563

100. LVSTACIDitr
   lovastatin-hydroxyacid form [cytosol] <=> lovastatin-hydroxyacid form [endoplasmic reticulum]

101. hydroxylation of lovastatin-hydroxyacid form to 6-beta-hydroxy-lovastatin-acid form, EC 1.14.13.-, 1.14.14.1
   H+ + NADPH + O2 + lovastatin-hydroxyacid form => H2O + NADP+ + 6'-beta-hydroxy-lovastatin-acid form  (endoplasmic reticulum)
   Genes: CYP3A5
   Evidence: PMID 15998357

102. 6HLVSTACIDitr
   6'-beta-hydroxy-lovastatin-acid form [endoplasmic reticulum] <=> 6'-beta-hydroxy-lovastatin-acid form [cytosol]

103. hydroxylation of lovastatin-hydroxyacid form to 6-beta-hydroxy-lovastatin-acid form, EC 1.14.13.-, 1.14.14.1
   H+ + NADPH + O2 + lovastatin-hydroxyacid form => 2 H2O + NADP+ + 6'-exomethylene-lovastatin-acid form  (endoplasmic reticulum)
   Genes: CYP3A5
   Evidence: PMID 15998357

104. 6MELVACIDitr
   6'-exomethylene-lovastatin-acid form [endoplasmic reticulum] <=> 6'-exomethylene-lovastatin-acid form [cytosol]

105. oxidation of lovastatin to 3-hydroxy-lovastatin in hepatocytes, EC 1.14.13.-, 1.14.14.1
   H+ + NADPH + O2 + lovastatin lactone form => H2O + NADP+ + 3''-hydroxy-lovastatin lactone form  (endoplasmic reticulum)
   Genes: CYP3A5
   Evidence: PMID 1929403, 15998357, 11029845

106. oxidation of lovastatin to 6-beta-hydroxy-lovastatin in hepatocytes, EC 1.14.13.-, 1.14.14.1
   H+ + NADPH + O2 + lovastatin lactone form => H2O + NADP+ + 6'-beta-hydroxy-lovastatin lactone form  (endoplasmic reticulum)
   Genes: CYP3A5
   Evidence: PMID 1929403, 15998357, 11029845

107. oxidation of lovastatin to 6-exomethylene-lovastatin in hepatocytes, EC 1.14.13.-, 1.14.14.1
   H+ + NADPH + O2 + lovastatin lactone form => 2 H2O + NADP+ + 6'-exomethylene-lovastatin lactone form  (endoplasmic reticulum)
   Genes: CYP3A5
   Evidence: PMID 1929403, 15998357, 11029845

108. efflux of lovastatin lactone by P-gp from the enterocytes into lumen, EC 3.6.3.44
   ATP [cytosol] + H2O [cytosol] + lovastatin lactone form [cytosol] => ADP [cytosol] + H+ [cytosol] + Pi [cytosol] + lovastatin lactone form [extracellular]
   Genes: ABCB1
   Evidence: PMID 20103563

109. uptake of lovastatin by enterocytes
   lovastatin lactone form [extracellular] <=> lovastatin lactone form [cytosol]
   Evidence: PMID 16714062

110. LVSTitr
   lovastatin lactone form [cytosol] <=> lovastatin lactone form [endoplasmic reticulum]

111. uptake of midazolam by enterocytes
   Midazolam [extracellular] <=> Midazolam [cytosol]
   Evidence: PMID 17498391

112. efflux of midazolam by P-gp from the enterocytes into lumen, EC 3.6.3.44
   ATP [cytosol] + H2O [cytosol] + Midazolam [cytosol] => ADP [cytosol] + H+ [cytosol] + Pi [cytosol] + Midazolam [extracellular]
   Genes: ABCB1
   Evidence: PMID 12751631

113. MDZitr
   Midazolam [cytosol] <=> Midazolam [endoplasmic reticulum]

114. efflux of acetaminophen-mercapturate-conjugate from enterocytes into portal blood
   ATP [cytosol] + H2O [cytosol] + acetaminophen-mercapturate-conjugate/N-acetyl-cysteine-acetaminophen [cytosol] => ADP [cytosol] + H+ [cytosol] + Pi [cytosol] + acetaminophen-mercapturate-conjugate/N-acetyl-cysteine-acetaminophen [extracellular]
   Genes: ABCC3

115. uptake of acetaminophen-mercapturate-conjugate by the hepatocytes
   ATP [cytosol] + H2O [cytosol] + acetaminophen-mercapturate-conjugate/N-acetyl-cysteine-acetaminophen [extracellular] => ADP [cytosol] + H+ [cytosol] + Pi [cytosol] + acetaminophen-mercapturate-conjugate/N-acetyl-cysteine-acetaminophen [cytosol]
   Genes: ABCC3

116. beta-glucuronidation of simvastatin-acyl-glucuronide to simvastatin dihydroxy acid form, EC 3.2.1.31
   H2O + simvastatin-acyl-glucuronide => glucuronate + H+ + simvastatin dihydroxy acid form  (endoplasmic reticulum)
   Genes: GUSB
   Evidence: PMID 11950779

117. glucuronidation of the open acid form of simvastatin, EC 2.4.1.17
   UDP-glucuronate + simvastatin dihydroxy acid form => UDP + simvastatin-acyl-glucuronide  (endoplasmic reticulum)
   Genes: UGT1A1
   Evidence: PMID 11950779

118. efflux of simvastatin by P-gp from the enterocytes into lumen, EC 3.6.3.44
   ATP [cytosol] + H2O [cytosol] + simvastatin lactone form [cytosol] => ADP [cytosol] + H+ [cytosol] + Pi [cytosol] + simvastatin lactone form [extracellular]
   Genes: ABCB1
   Evidence: PMID 15616150

119. uptake of simvastatin by enterocytes
   simvastatin lactone form [extracellular] <=> simvastatin lactone form [cytosol]
   Evidence: PMID 16714062

120. SMVitr
   simvastatin lactone form [cytosol] <=> simvastatin lactone form [endoplasmic reticulum]

121. uptake of tacrolimus by enterocytes
   Tacrolimus [extracellular] <=> Tacrolimus [cytosol]
   Evidence: PMID 12676880

122. efflux of tacrolimus into intestinal lumen by P-gp
   ATP [cytosol] + H2O [cytosol] + Tacrolimus [cytosol] => ADP [cytosol] + H+ [cytosol] + Pi [cytosol] + Tacrolimus [extracellular]
   Genes: ABCB1
   Evidence: PMID 12190331, 12676880